Pathway: Purine metabolism - Staphylococcus aureus subsp. aureus ED98
KEGG pathway sad00230
Organism: Staphylococcus aureus subsp. aureus ED98 (Prokaryotes > Bacteria > Bacilli > Staphylococcus)
Genes are placed on KEGG's reference pathway by orthology. The organism may not use every step.
Class: Metabolism > Nucleotide metabolism

De novo purine biosynthesis, PRPP + glutamine => IMP (module M00048, complete in this genome)
1. 5-Phospho-alpha-D-ribose 1-diphosphate + L-Glutamine => 5-Phosphoribosylamine. 5-Phosphoribosylamine + Diphosphate + L-Glutamate <=> L-Glutamine + 5-Phospho-alpha-D-ribose 1-diphosphate + H2O (R01072, EC 2.4.2.14). Catalysed by amidophosphoribosyltransferase: purF (SAAV_1035).
2. 5-Phosphoribosylamine => 5'-Phosphoribosylglycinamide. ATP + 5-Phosphoribosylamine + Glycine <=> ADP + Orthophosphate + 5'-Phosphoribosylglycinamide (R04144, EC 6.3.4.13). Catalysed by phosphoribosylamine---glycine ligase: purD (SAAV_1039).
3. 5'-Phosphoribosylglycinamide => 5'-Phosphoribosyl-N-formylglycinamide. 10-Formyltetrahydrofolate + 5'-Phosphoribosylglycinamide <=> Tetrahydrofolate + 5'-Phosphoribosyl-N-formylglycinamide (R04325, EC 2.1.2.2). Catalysed by phosphoribosylglycinamide formyltransferase 1: purN (SAAV_1037).
4. 5'-Phosphoribosyl-N-formylglycinamide => 2-(Formamido)-N1-(5'-phosphoribosyl)acetamidine. ATP + 5'-Phosphoribosyl-N-formylglycinamide + L-Glutamine + H2O <=> ADP + Orthophosphate + 2-(Formamido)-N1-(5'-phosphoribosyl)acetamidine + L-Glutamate (R04463, EC 6.3.5.3). Catalysed by phosphoribosylformylglycinamidine synthase subunit PurS: purS (SAAV_1032); phosphoribosylformylglycinamidine synthase subunit PurQ / glutaminase: purQ (SAAV_1033); phosphoribosylformylglycinamidine synthase subunit PurL: purL (SAAV_1034).
5. 2-(Formamido)-N1-(5'-phosphoribosyl)acetamidine => Aminoimidazole ribotide. ATP + 2-(Formamido)-N1-(5'-phosphoribosyl)acetamidine <=> ADP + Orthophosphate + Aminoimidazole ribotide (R04208, EC 6.3.3.1). Catalysed by phosphoribosylformylglycinamidine cyclo-ligase: purM (SAAV_1036).
6. Aminoimidazole ribotide => 5-Carboxyamino-1-(5-phospho-D-ribosyl)imidazole. ATP + Aminoimidazole ribotide + HCO3- <=> ADP + Orthophosphate + 5-Carboxyamino-1-(5-phospho-D-ribosyl)imidazole (R07404, EC 6.3.4.18). Catalysed by 5-(carboxyamino)imidazole ribonucleotide synthase: purK (SAAV_1030).
7. 5-Carboxyamino-1-(5-phospho-D-ribosyl)imidazole <=> 1-(5-Phospho-D-ribosyl)-5-amino-4-imidazolecarboxylate (R07405, EC 5.4.99.18). Catalysed by 5-(carboxyamino)imidazole ribonucleotide mutase: purE (SAAV_1029).
8. 1-(5-Phospho-D-ribosyl)-5-amino-4-imidazolecarboxylate <=> 1-(5'-Phosphoribosyl)-5-amino-4-(N-succinocarboxamide)-imidazole. ATP + 1-(5-Phospho-D-ribosyl)-5-amino-4-imidazolecarboxylate + L-Aspartate <=> ADP + Orthophosphate + 1-(5'-Phosphoribosyl)-5-amino-4-(N-succinocarboxamide)-imidazole (R04591, EC 6.3.2.6). Catalysed by phosphoribosylaminoimidazole-succinocarboxamide synthase: purC (SAAV_1031).
9. 1-(5'-Phosphoribosyl)-5-amino-4-(N-succinocarboxamide)-imidazole <=> 1-(5'-Phosphoribosyl)-5-amino-4-imidazolecarboxamide. 1-(5'-Phosphoribosyl)-5-amino-4-(N-succinocarboxamide)-imidazole <=> Fumarate + 1-(5'-Phosphoribosyl)-5-amino-4-imidazolecarboxamide (R04559, EC 4.3.2.2). Catalysed by adenylosuccinate lyase: purB (SAAV_1974).
10. 1-(5'-Phosphoribosyl)-5-amino-4-imidazolecarboxamide => 1-(5'-Phosphoribosyl)-5-formamido-4-imidazolecarboxamide. 10-Formyltetrahydrofolate + 1-(5'-Phosphoribosyl)-5-amino-4-imidazolecarboxamide <=> Tetrahydrofolate + 1-(5'-Phosphoribosyl)-5-formamido-4-imidazolecarboxamide (R04560, EC 2.1.2.3). Catalysed by phosphoribosylaminoimidazolecarboxamide formyltransferase / IMP cyclohydrolase: purH (SAAV_1038).
11. 1-(5'-Phosphoribosyl)-5-formamido-4-imidazolecarboxamide <=> IMP. IMP + H2O <=> 1-(5'-Phosphoribosyl)-5-formamido-4-imidazolecarboxamide (R01127, EC 3.5.4.10). Catalysed by phosphoribosylaminoimidazolecarboxamide formyltransferase / IMP cyclohydrolase: purH.

Guanine ribonucleotide biosynthesis, IMP => GDP,GTP (module M00050, complete in this genome)
1. IMP => Xanthosine 5'-phosphate. IMP + NAD+ + H2O <=> Xanthosine 5'-phosphate + NADH + H+ (R01130, EC 1.1.1.205). Catalysed by IMP dehydrogenase: guaB (SAAV_0357).
2. Xanthosine 5'-phosphate => GMP. ATP + Xanthosine 5'-phosphate + Ammonia <=> AMP + Diphosphate + GMP (R01230, EC 6.3.5.2). Catalysed by GMP synthase (glutamine-hydrolysing): guaA (SAAV_0358). Alternatively: ATP + Xanthosine 5'-phosphate + L-Glutamine + H2O <=> AMP + Diphosphate + GMP + L-Glutamate (R01231, EC 6.3.5.2). Catalysed by GMP synthase (glutamine-hydrolysing): guaA.
3. GMP <=> GDP. ATP + GMP <=> ADP + GDP (R00332, EC 2.7.4.8). Catalysed by guanylate kinase: gmk (SAAV_1181).
4. GDP <=> GTP. ATP + GDP <=> ADP + GTP (R00330, EC 2.7.4.6). Catalysed by nucleoside-diphosphate kinase: ndk (SAAV_1456).

Adenine ribonucleotide biosynthesis, IMP => ADP,ATP (module M00049, complete in this genome)
1. IMP => N6-(1,2-Dicarboxyethyl)-AMP. GTP + IMP + L-Aspartate <=> GDP + Orthophosphate + N6-(1,2-Dicarboxyethyl)-AMP (R01135, EC 6.3.4.4). Catalysed by adenylosuccinate synthase: purA (SAAV_0019).
2. N6-(1,2-Dicarboxyethyl)-AMP => AMP. N6-(1,2-Dicarboxyethyl)-AMP <=> Fumarate + AMP (R01083, EC 4.3.2.2). Catalysed by adenylosuccinate lyase: purB.
3. AMP <=> ADP. ATP + AMP <=> 2 ADP (R00127, EC 2.7.4.3). Catalysed by adenylate kinase: adk (SAAV_2291).
4. ADP <=> ATP. ATP + NDP <=> ADP + Nucleoside triphosphate (R00331, EC 2.7.4.6). Catalysed by nucleoside-diphosphate kinase: ndk.

Deoxyribonucleotide biosynthesis, ADP/GDP/CDP/UDP => dATP/dGTP/dCTP/dUTP (module M00053, complete in this genome)
1. ADP => dADP. dADP + Thioredoxin disulfide + H2O <=> Thioredoxin + ADP (R02017, EC 1.17.4.1). Catalysed by ribonucleoside-diphosphate reductase alpha chain: nrdE (SAAV_0693); ribonucleoside-diphosphate reductase beta chain: nrdF (SAAV_0694).
2. dADP <=> dATP. ATP + dADP <=> ADP + dATP (R01137, EC 2.7.4.6). Catalysed by nucleoside-diphosphate kinase: ndk.
3. New starting compound: GDP => dGDP. dGDP + Thioredoxin disulfide + H2O <=> GDP + Thioredoxin (R02019, EC 1.17.4.1). Catalysed by ribonucleoside-diphosphate reductase alpha chain: nrdE; ribonucleoside-diphosphate reductase beta chain: nrdF.
4. dGDP <=> dGTP. ATP + dGDP <=> ADP + dGTP (R01857, EC 2.7.4.6). Catalysed by nucleoside-diphosphate kinase: ndk.
5. New starting compound: CDP => dCDP. dCDP + Thioredoxin disulfide + H2O <=> Thioredoxin + CDP (R02024, EC 1.17.4.1). Catalysed by ribonucleoside-diphosphate reductase alpha chain: nrdE; ribonucleoside-diphosphate reductase beta chain: nrdF.
6. dCDP => dCTP. ATP + dCDP <=> ADP + dCTP (R02326, EC 2.7.4.6). Catalysed by nucleoside-diphosphate kinase: ndk.
7. New starting compound: UDP => dUDP. dUDP + Thioredoxin disulfide + H2O <=> Thioredoxin + UDP (R02018, EC 1.17.4.1). Catalysed by ribonucleoside-diphosphate reductase alpha chain: nrdE; ribonucleoside-diphosphate reductase beta chain: nrdF.
8. dUDP => dUTP. ATP + dUDP <=> ADP + dUTP (R02331, EC 2.7.4.6). Catalysed by nucleoside-diphosphate kinase: ndk.

Further reactions
  Adenosine => Inosine. Adenosine + H2O <=> Inosine + Ammonia (R01560, EC 3.5.4.4). Catalysed by purine-nucleoside/S-methyl-5'-thioadenosine phosphorylase / adenosine deaminase: SAAV_1158.
  Inosine <=> Hypoxanthine. Inosine + Orthophosphate <=> Hypoxanthine + alpha-D-Ribose 1-phosphate (R01863, EC 2.4.2.1). Catalysed by purine-nucleoside phosphorylase: deoD1 (SAAV_0104), deoD (SAAV_2193); purine-nucleoside/S-methyl-5'-thioadenosine phosphorylase / adenosine deaminase: SAAV_1158.
  Guanosine <=> Guanine. Guanosine + Orthophosphate <=> Guanine + alpha-D-Ribose 1-phosphate (R02147, EC 2.4.2.1). Catalysed by purine-nucleoside phosphorylase: deoD1, deoD; purine-nucleoside/S-methyl-5'-thioadenosine phosphorylase / adenosine deaminase: SAAV_1158.
  D-Ribose 5-phosphate => 5-Phospho-alpha-D-ribose 1-diphosphate. ATP + D-Ribose 5-phosphate <=> AMP + 5-Phospho-alpha-D-ribose 1-diphosphate (R01049, EC 2.7.6.1). Catalysed by ribose-phosphate pyrophosphokinase: prsA (SAAV_0447).
  1-(5'-Phosphoribosyl)-5-amino-4-imidazolecarboxamide <=> 5-Amino-4-imidazolecarboxyamide. 1-(5'-Phosphoribosyl)-5-amino-4-imidazolecarboxamide + Diphosphate <=> 5-Amino-4-imidazolecarboxyamide + 5-Phospho-alpha-D-ribose 1-diphosphate (R04378, EC 2.4.2.7). Catalysed by adenine phosphoribosyltransferase: apt (SAAV_1628).
  Hypoxanthine => IMP. IMP + Diphosphate <=> Hypoxanthine + 5-Phospho-alpha-D-ribose 1-diphosphate (R01132, EC 2.4.2.8). Catalysed by hypoxanthine phosphoribosyltransferase: hpt (SAAV_0457).
  Adenine <=> Deoxyadenosine. Deoxyadenosine + Orthophosphate <=> Adenine + 2-Deoxy-D-ribose 1-phosphate (R02557, EC 2.4.2.1). Catalysed by purine-nucleoside phosphorylase: deoD1, deoD.
  Deoxyadenosine => dAMP. ATP + Deoxyadenosine <=> ADP + dAMP (R02089, EC 2.7.1.76). Catalysed by deoxyadenosine/deoxycytidine kinase: SAAV_0519.
  dAMP <=> dADP. ATP + dAMP <=> ADP + dADP (R01547, EC 2.7.4.3). Catalysed by adenylate kinase: adk.
  Deoxyinosine <=> Hypoxanthine. Deoxyinosine + Orthophosphate <=> Hypoxanthine + 2-Deoxy-D-ribose 1-phosphate (R02748, EC 2.4.2.1). Catalysed by purine-nucleoside phosphorylase: deoD1, deoD.
  AMP <=> Adenine. AMP + Diphosphate <=> Adenine + 5-Phospho-alpha-D-ribose 1-diphosphate (R00190, EC 2.4.2.7). Catalysed by adenine phosphoribosyltransferase: apt.
  Adenosine <=> Adenine. Adenosine + Orthophosphate <=> Adenine + alpha-D-Ribose 1-phosphate (R01561, EC 2.4.2.1). Catalysed by purine-nucleoside phosphorylase: deoD1, deoD; purine-nucleoside/S-methyl-5'-thioadenosine phosphorylase / adenosine deaminase: SAAV_1158.
  Xanthine => Xanthosine 5'-phosphate. Xanthosine 5'-phosphate + Diphosphate <=> Xanthine + 5-Phospho-alpha-D-ribose 1-diphosphate (R02142, EC 2.4.2.22, 2.4.2.8). Catalysed by hypoxanthine phosphoribosyltransferase: hpt; xanthine phosphoribosyltransferase: xpt (SAAV_0355).
  Xanthosine <=> Xanthine. Xanthosine + Orthophosphate <=> Xanthine + alpha-D-Ribose 1-phosphate (R02297, EC 2.4.2.1). Catalysed by purine-nucleoside phosphorylase: deoD1, deoD.
  Urea => HCO3- + Ammonia. Urea + 2 H2O <=> HCO3- + 2 Ammonia (R13420, EC 3.5.1.5). Catalysed by urease subunit alpha: ureC (SAAV_2352); urease subunit beta: ureB (SAAV_2351); urease subunit gamma: ureA (SAAV_2350).
  Carbamoyl phosphate => HCO3- + Ammonia. ATP + Ammonia + HCO3- <=> ADP + Carbamoyl phosphate + H2O (R00150, EC 2.7.2.2). Catalysed by carbamate kinase: arcC1 (SAAV_1138), arcC2 (SAAV_2701).
  ATP => dATP. ATP + Formate <=> dATP + CO2 + H2O (R11634, EC 1.1.98.6). Catalysed by ribonucleoside-triphosphate reductase (formate): nrdD (SAAV_2683).
  GMP => IMP. IMP + Ammonia + NADP+ <=> GMP + NADPH + H+ (R01134, EC 1.7.1.7). Catalysed by GMP reductase: guaC (SAAV_1317).
  Guanine => GMP. GMP + Diphosphate <=> Guanine + 5-Phospho-alpha-D-ribose 1-diphosphate (R01229, EC 2.4.2.22, 2.4.2.8). Catalysed by hypoxanthine phosphoribosyltransferase: hpt; xanthine phosphoribosyltransferase: xpt.
  dGTP => dGMP. dGTP + H2O <=> dGMP + Diphosphate (R01855, EC 3.6.1.-). Catalysed by XTP/dITP diphosphohydrolase: SAAV_1119.
  Deoxyguanosine <=> dGMP. ATP + Deoxyguanosine <=> ADP + dGMP (R01967, EC 2.7.1.113). Catalysed by deoxyguanosine kinase: SAAV_0520.
  dGMP <=> dGDP. ATP + dGMP <=> ADP + dGDP (R02090, EC 2.7.4.8). Catalysed by guanylate kinase: gmk.
  N6-Succino-2-amino-2'-deoxyadenylate => dZMP. N6-Succino-2-amino-2'-deoxyadenylate <=> dZMP + Fumarate (R12851, EC 4.3.2.2). Catalysed by adenylosuccinate lyase: purB.
  dZMP => dZDP. dZMP + ATP <=> dZDP + ADP (R12852, EC 2.7.4.8). Catalysed by guanylate kinase: gmk.
  dZDP => dZTP. dZDP + ATP <=> dZTP + ADP (R12853, EC 2.7.4.6). Catalysed by nucleoside-diphosphate kinase: ndk.
  Deoxyguanosine <=> Guanine. Deoxyguanosine + Orthophosphate <=> Guanine + 2-Deoxy-D-ribose 1-phosphate (R01969, EC 2.4.2.1). Catalysed by purine-nucleoside phosphorylase: deoD1, deoD.
  GTP => Guanosine 3'-diphosphate 5'-triphosphate. ATP + GTP <=> AMP + Guanosine 3'-diphosphate 5'-triphosphate (R00429, EC 2.7.6.5). Catalysed by GTP diphosphokinase / guanosine-3',5'-bis(diphosphate) 3'-diphosphatase: relA2 (SAAV_1627); GTP pyrophosphokinase: relA1 (SAAV_0968), SAAV_2574.
  Guanosine 3',5'-bis(diphosphate) <=> GDP. Guanosine 3',5'-bis(diphosphate) + H2O <=> GDP + Diphosphate (R00336, EC 3.1.7.2). Catalysed by GTP diphosphokinase / guanosine-3',5'-bis(diphosphate) 3'-diphosphatase: relA2.
  GTP => dGTP. GTP + Formate <=> dGTP + CO2 + H2O (R11633, EC 1.1.98.6). Catalysed by ribonucleoside-triphosphate reductase (formate): nrdD.
  IDP <=> ITP. ATP + IDP <=> ADP + ITP (R00722, EC 2.7.4.6). Catalysed by nucleoside-diphosphate kinase: ndk.
  ITP => IMP. ITP + H2O <=> IMP + Diphosphate (R00720, EC 3.6.1.66). Catalysed by XTP/dITP diphosphohydrolase: SAAV_1119.
  ADP-ribose => D-Ribose 5-phosphate. ADP-ribose + H2O <=> AMP + D-Ribose 5-phosphate (R01054, EC 3.6.1.13, 3.6.1.-). Catalysed by ADP-ribose diphosphatase: SAAV_1489.
  alpha-D-Ribose 1-phosphate <=> D-Ribose 5-phosphate (R01057, EC 5.4.2.2, 5.4.2.7). Catalysed by phosphoglucomutase: SAAV_2558; phosphopentomutase: deoB (SAAV_0107).
  XTP => Xanthosine 5'-phosphate. XTP + H2O <=> Xanthosine 5'-phosphate + Diphosphate (R02720, EC 3.6.1.66). Catalysed by XTP/dITP diphosphohydrolase: SAAV_1119.
  dIDP <=> dITP. ATP + dIDP <=> ADP + dITP (R03530, EC 2.7.4.6). Catalysed by nucleoside-diphosphate kinase: ndk.
  dITP => 2'-Deoxyinosine 5'-phosphate. dITP + H2O <=> 2'-Deoxyinosine 5'-phosphate + Diphosphate (R03531, EC 3.6.1.66). Catalysed by XTP/dITP diphosphohydrolase: SAAV_1119.
  2',3'-Cyclic AMP => 3'-AMP. 2',3'-Cyclic AMP + H2O <=> 3'-AMP (R03537, EC 3.1.4.16). Catalysed by 2',3'-cyclic-nucleotide 2'-phosphodiesterase / 3'-nucleotidase: SAAV_0113; 2',3'-cyclic-nucleotide 2'-phosphodiesterase: SAAV_1263.
  3'-AMP => Adenosine. 3'-AMP + H2O <=> Adenosine + Orthophosphate (R01562, EC 3.1.3.6). Catalysed by 2',3'-cyclic-nucleotide 2'-phosphodiesterase / 3'-nucleotidase: SAAV_0113.
  2',3'-Cyclic GMP => Guanosine 3'-phosphate. 2',3'-Cyclic GMP + H2O <=> Guanosine 3'-phosphate (R05135, EC 3.1.4.16). Catalysed by 2',3'-cyclic-nucleotide 2'-phosphodiesterase / 3'-nucleotidase: SAAV_0113; 2',3'-cyclic-nucleotide 2'-phosphodiesterase: SAAV_1263.
  Guanosine 3'-phosphate => Guanosine. Guanosine 3'-phosphate + H2O <=> Guanosine + Orthophosphate (R02148, EC 3.1.3.6). Catalysed by 2',3'-cyclic-nucleotide 2'-phosphodiesterase / 3'-nucleotidase: SAAV_0113.

Modules complete in this genome
  De novo purine biosynthesis, PRPP + glutamine => IMP (M00048)
  Adenine ribonucleotide biosynthesis, IMP => ADP,ATP (M00049)
  Guanine ribonucleotide biosynthesis, IMP => GDP,GTP (M00050)
  Deoxyribonucleotide biosynthesis, ADP/GDP/CDP/UDP => dATP/dGTP/dCTP/dUTP (M00053)
  PRPP biosynthesis, ribose-5P => PRPP (M00005)
